Others in Yersinia enterocolitica IP 10393
Subsystem of AGORA2 Yersinia enterocolitica IP 10393, a genome-scale metabolic model of Yersinia enterocolitica IP 10393, version 2.01. It holds 3 reactions and 4 genes.

- NADP+ + Protein dithiol ⇌ H+ + NADPH + Protein disulfide in the cytosol. NADPH protein-disulfide oxidoreductase, encoded by D322_RS00660.
- ATP + Dephospho-CoA + H+ ⇌ Adenine + 2-(5-triphosphoribosyl)-3-dephospho-CoA in the cytosol. triphosphoribosyl-dephospho-CoA synthase, encoded by WP_005162121.1 or D322_RS17510.
- H2O + Peptide-L-methionine + Oxidized thioredoxin ⇌ Peptide-L-methionine (R)-S-oxide + Reduced thioredoxin in the cytosol. Peptide-methionine thioredoxin-disulfide S-oxidoreductase, encoded by D322_RS11445.

Genes: D322_RS00660, WP_005162121.1, D322_RS17510, D322_RS11445